superpathway of chorismate metabolism in Falsiroseomonas stagni
Subsystem of 484882.0 (lanl/friendlyNets), a genome-scale metabolic model of Falsiroseomonas stagni. It holds 6 reactions and 3 genes.
The model file names no subsystems; reactions are grouped by the subsystem or pathway that their identifiers have in BiGG, VMH, KEGG or MetaCyc, so a group may be only a fragment of its pathway.

1. 5-demethylubiquinone-8 methyltransferase, EC 2.1.1.64
   2-Octaprenyl-3-methyl-5-hydroxy-6-methoxy-1,4-benzoquinol + S-Adenosyl-L-methionine <=> S-Adenosyl-homocysteine + H+ + Ubiquinol-8  (cytosol)
   Genes: SFK28678.1

2. 2-Octaprenyl-6-methoxy-benzoquinol methylase, EC 2.1.1.201
   2-Octaprenyl-6-methoxy-1,4-benzoquinol + S-Adenosyl-L-methionine <=> 2-Octaprenyl3-methyl-6-methoxy- 1,4-benzoquinol + S-Adenosyl-homocysteine + H+  (cytosol)
   Genes: SFK17725.1

3. 2-octaprenyl-3-methyl-6-methoxy-1,4-benzoquinol hydroxylase, EC 1.14.-.-, 1.14.99.60
   O2 + 2-Octaprenyl3-methyl-6-methoxy- 1,4-benzoquinol + A(H2) => H2O + 2-Octaprenyl-3-methyl-5-hydroxy-6-methoxy-1,4-benzoquinone + an oxidized electron carrier  (cytosol)

4. GTP 7,8-8,9-dihydrolase, EC 3.5.4.16
   H2O + GTP => Formate + H+ + 7,8-Dihydroneopterin 3'-triphosphate  (cytosol)
   Genes: SFK98152.1

5. 1,4-dihydroxy-2-naphthoate octaprenyltransferase, EC 2.5.1.74
   1-4-Dihydroxy-2-naphthoate + Farnesylfarnesylgeraniol => CO2 + PPi + 2-Demethylmenaquinol 8  (cytosol)

6. 2-OCTAPRENYL-6-METHOXYPHENOL-HYDROX-RXN, EC 1.14.13.-
   NADPH + O2 + H+ + 2-Octaprenyl-6-methoxyphenol => H2O + NADP + 2-Octaprenyl-6-methoxy-1,4-benzoquinol  (cytosol)